Pathway: RNA polymerase - Halomonas sp. A020
KEGG pathway haaz03020
Organism: Halomonas sp. A020 (Prokaryotes > Bacteria > other Gammaproteobacteria > Halomonas)
Genes are placed on KEGG's reference pathway by orthology. The organism may not use every step.
Class: Genetic Information Processing > Transcription

[Genes]
* rpoB (HaloA020_13560): (GenBank) DNA-directed RNA polymerase subunit beta [K03043; EC 2.7.7.6]
* rpoC (HaloA020_13570): (GenBank) DNA-directed RNA polymerase subunit beta' [K03046; EC 2.7.7.6]
* rpoA (HaloA020_13880): (GenBank) DNA-directed RNA polymerase subunit alpha [K03040; EC 2.7.7.6]
* rpoZ (HaloA020_11090): (GenBank) DNA-directed RNA polymerase subunit omega [K03060; EC 2.7.7.6]
